One subsystem of phaeogem Ectocarpus sp3 FEMALE, a genome-scale metabolic model of Ectocarpus: 3 reactions and 22 genes.

1. D-Fructose 1-phosphate D-glyceraldehyde-3-phosphate-lyase
   β-D-fructofuranose 1-phosphate <=> glycerone phosphate + D-glyceraldehyde  (cytosol)
   Genes: (Ecto_sp3_F_contig867_16842_1) or (Ecto_sp3_F_contig12620_2079_1) or (Ecto_sp3_F_contig8927_17096_1) or (Ecto_sp3_F_contig19240_5604_1 and Ecto_sp3_F_contig4418_11493_1) or (Ecto_sp3_F_contig11586_1333_1) or (Ecto_sp3_F_contig2166_6517_1) or (Ecto_sp3_F_contig34278_9746_1) or (Ecto_sp3_F_contig689_14975_1) or (Ecto_sp3_F_contig19240_5604_1) or (Ecto_sp3_F_contig1212_1724_1) or (Ecto_sp3_F_contig34278_9746_1 and Ecto_sp3_F_contig2166_6517_1) or (Ecto_sp3_F_contig4418_11493_1) or (Ecto_sp3_F_contig8587_16768_1)

2. D-Glyceraldehyde-3-phosphate ketol-isomerase
   D-glyceraldehyde 3-phosphate <=> glycerone phosphate  (cytosol)
   Genes: (Ecto_sp3_F_contig4281_11258_1) or (Ecto_sp3_F_contig5112_12660_1) or (Ecto_sp3_F_contig8314_16516_1) or (Ecto_sp3_F_contig50887_12619_1 and Ecto_sp3_F_contig191_5546_1 and Ecto_sp3_F_contig32180_9326_1 and Ecto_sp3_F_contig3331_9552_1 and Ecto_sp3_F_contig796_16134_1) or (Ecto_sp3_F_contig208_6220_1 and Ecto_sp3_F_contig2884_8557_1)

3. ATP:D-glyceraldehyde 3-phosphotransferase
   D-glyceraldehyde + ATP => ADP + H+ + D-glyceraldehyde 3-phosphate  (cytosol)
   Genes: Ecto_sp3_F_contig428_11253_1

Genes: Ecto_sp3_F_contig867_16842_1, Ecto_sp3_F_contig12620_2079_1, Ecto_sp3_F_contig8927_17096_1, Ecto_sp3_F_contig19240_5604_1, Ecto_sp3_F_contig4418_11493_1, Ecto_sp3_F_contig11586_1333_1, Ecto_sp3_F_contig2166_6517_1, Ecto_sp3_F_contig34278_9746_1, Ecto_sp3_F_contig689_14975_1, Ecto_sp3_F_contig1212_1724_1, Ecto_sp3_F_contig8587_16768_1, Ecto_sp3_F_contig428_11253_1, Ecto_sp3_F_contig4281_11258_1, Ecto_sp3_F_contig5112_12660_1, Ecto_sp3_F_contig8314_16516_1, Ecto_sp3_F_contig50887_12619_1, Ecto_sp3_F_contig191_5546_1, Ecto_sp3_F_contig32180_9326_1, Ecto_sp3_F_contig3331_9552_1, Ecto_sp3_F_contig796_16134_1, Ecto_sp3_F_contig208_6220_1, Ecto_sp3_F_contig2884_8557_1

Subsystem: sucrose degradation V (sucrose alpha-glucosidase)